AGORA2 Escherichia coli APEC O1: Pyruvate metabolism
Organism: Escherichia coli APEC O1
34 reactions and 88 genes.

reaction | equation | compartment | EC | gene rule | PMID
2HAGH: S-(2-Hydroxyacyl)glutathione hydrolase | Water + S-(2-Hydroxyacyl)glutathione <=> 2-Hydroxy carboxylate + Reduced glutathione | cytosol | - | WP_001305312.1 | -
LGTHL: Lactoylglutathione Lyase | Reduced glutathione + methylglyoxal => (R)-S-lactoylglutathionate(1-) | cytosol | 4.4.1.5 | WP_001237802.1 or APECO1_RS08860 | -
GLYOX: Hydroxyacylglutathione Hydrolase | Water + (R)-S-lactoylglutathionate(1-) => Reduced glutathione + proton + D-lactate | cytosol | 3.1.2.6 | (APECO1_RS01115 or WP_001052741.1) or WP_001305312.1 | -
D_LACD: D-Lactate dehydrogenase irreversible | 2 Ferricytochrome c + D-lactate => 2 Ferrocytochrome C + 2 proton + Pyruvate | cytosol | 1.1.2.4, 1.1.2.5 | WP_000097372.1 or APECO1_RS11935 or APECO1_RS07815 | -
ACHBS: 2-aceto-2-hydroxybutanoate synthase | 2-Oxobutanoate + proton + Pyruvate => (S)-2-Aceto-2-hydroxybutanoate + Carbon dioxide | cytosol | 2.2.1.6 | WP_000168473.1 or WP_000751617.1 | -
LDH_D: D-Lactate Dehydrogenase | D-lactate + Nicotinamide adenine dinucleotide <=> proton + Nicotinamide adenine dinucleotide - reduced + Pyruvate | cytosol | 1.1.1.28 | (APECO1_RS07815 or APECO1_RS11935 or WP_000097372.1) or (WP_000097372.1 or APECO1_RS11935 or APECO1_RS07815) | -
PFL: pyruvate formate lyase | Coenzyme A + Pyruvate => Acetyl-CoA + Formate | cytosol | 2.3.1.54 | (APECO1_RS22545 or APECO1_RS23835 or APECO1_RS18055 or APECO1_RS03995) or (APECO1_RS23830 or APECO1_RS04415 or APECO1_RS04000 or APECO1_RS22550) | -
ACALD: acetaldehyde dehydrogenase (acetylating) | Acetaldehyde + Coenzyme A + Nicotinamide adenine dinucleotide <=> Acetyl-CoA + proton + Nicotinamide adenine dinucleotide - reduced | cytosol | 1.2.1.10 | APECO1_RS06570 or APECO1_RS13740 | -
ACCOACL: Acetyl-CoA:carbon-dioxide ligase (ADP-forming) | Acetyl-CoA + Carboxybiotin-carboxyl-carrier protein => Holocarboxylase (biotin covalent bound to Lys residue of apoC) + Malonyl-CoA | cytosol | 6.4.1.2 | APECO1_RS00975 and APECO1_RS12865 | -
POR4: Pyruvate-flavodoxin oxidoreductase (EC 1.2.7.-) | Acetyl-CoA + Carbon dioxide + Reduced ferredoxin <=> Coenzyme A + Oxidized ferredoxin + proton + Pyruvate | cytosol | 1.2.7.1 | APECO1_RS07800 | -
POX: pyruvate oxidase | Water + Pyruvate + Ubiquinone-8 => Acetate + Carbon dioxide + Ubiquinol-8 | cytosol | 1.2.2.2 | APECO1_RS04240 | -
ACKr: acetate kinase | Acetate + ATP <=> Acetyl phosphate + ADP | cytosol | 2.7.2.1 | (WP_000095707.1 or APECO1_RS12765 or APECO1_RS23865 or APECO1_RS18060) or (WP_001298325.1 or APECO1_RS18060 or APECO1_RS23865) | -
ACYP_2: acylphosphatase (2) | Acetyl phosphate + Water => Acetate + proton + hydrogenphosphate | cytosol | 3.6.1.7 | APECO1_RS04930 | -
PPIACPT: Pyrophosphate:acetate phosphotransferase | Acetate + Diphosphate => Acetyl phosphate + hydrogenphosphate | cytosol | - | WP_000661612.1 or APECO1_RS02645 or WP_000240546.1 or WP_000855406.1 or WP_000428630.1 or APECO1_RS21850 or WP_000037984.1 or APECO1_RS01725 or APECO1_RS24680 | -
PTAr: phosphotransacetylase | Acetyl-CoA + hydrogenphosphate <=> Acetyl phosphate + Coenzyme A | cytosol | 2.3.1.8 | WP_000584522.1 or APECO1_RS12770 or WP_000086709.1 | -
PYROX: pyruvate oxidase | proton + O2 + hydrogenphosphate + Pyruvate => Acetyl phosphate + Carbon dioxide + Hydrogen peroxide | cytosol | 1.2.3.3 | WP_000815373.1 | -
FHL: Formate-hydrogen lyase | Formate + proton => Carbon dioxide + Hydrogen | cytosol | 1.2.1.2, 1.12.1.2 | - | -
LDH_D2: D-lactate dehydrogenase | D-lactate + Ubiquinone-8 => Pyruvate + Ubiquinol-8 | cytosol | 1.1.2.4 | APECO1_RS11935 or APECO1_RS07815 or WP_000097372.1 | -
3SCITMCOAHL: L-Citramalyl-CoA hydro-lyase | (3S)-citramalyl-CoA(5-) <=> Water + itaconyl-CoA(5-) | cytosol | - | APECO1_RS21095 | -
AACGLYDH: aldehyde dehydrogenase (aminoacetaldehyde, nad[c]) | Aminoacetaldehyde + Water + Nicotinamide adenine dinucleotide <=> Glycine + 2 proton + Nicotinamide adenine dinucleotide - reduced | cytosol | 1.2.1.3 | WP_001075686.1 or WP_000997838.1 or WP_000115979.1 or WP_000153502.1 or WP_000183978.1 | -
ACTNR: (R)-Acetoin racemase | (R)-Acetoin <=> (S)-Acetoin | cytosol | - | WP_000816280.1 or APECO1_RS19385 | -
AHGDH: (S)-alpha-hydroxyglutarate dehydrogenase | Nicotinamide adenine dinucleotide + (S)-2-Hydroxyglutarate <=> 2-Oxoglutarate + proton + Nicotinamide adenine dinucleotide - reduced | cytosol | - | WP_001331592.1 | -
AKGS: 2-Oxogluterate synthase | Carbon dioxide + Nicotinamide adenine dinucleotide - reduced + Succinyl-CoA => 2-Oxoglutarate + Coenzyme A + Nicotinamide adenine dinucleotide | cytosol | 1.2.4.2, 1.8.1.4, 2.3.1.61 | (APECO1_RS23160 or APECO1_RS03495) or APECO1_RS23170 or (APECO1_RS03500 or APECO1_RS23165) | -
ALCD19: alcohol dehydrogenase (glycerol) | D-Glyceraldehyde + proton + Nicotinamide adenine dinucleotide - reduced <=> Glycerol + Nicotinamide adenine dinucleotide | cytosol | 1.1.1.1 | WP_001555771.1 or APECO1_RS03280 or APECO1_RS24770 or WP_000234743.1 or APECO1_RS20555 or WP_001058819.1 or APECO1_RS08185 or APECO1_RS01760 or WP_000645197.1 or APECO1_RS22145 or WP_000135343.1 or WP_000737376.1 or APECO1_RS06570 | -
DHAPT: Dihydroxyacetone phosphotransferase | glycerone + Phosphoenolpyruvate => Dihydroxyacetone phosphate + Pyruvate | cytosol | 2.7.1.121 | (APECO1_RS06350 or APECO1_RS24905) or (APECO1_RS06350 or APECO1_RS24905) or (APECO1_RS24905 or APECO1_RS06350) or (APECO1_RS06355 or APECO1_RS24910) or (APECO1_RS06350 or APECO1_RS24905) or (APECO1_RS06360 or APECO1_RS24915) | -
MGSA: Methylglyoxal Synthase | Dihydroxyacetone phosphate => methylglyoxal + hydrogenphosphate | cytosol | 4.2.3.3 | APECO1_RS04900 or WP_001295939.1 | -
LCADi: Lactaldehyde Dehydrogenase | Water + (S)-lactaldehyde + Nicotinamide adenine dinucleotide => 2 proton + L-lactate + Nicotinamide adenine dinucleotide - reduced | cytosol | 1.2.1.22 | APECO1_RS20545 or APECO1_RS23895 or APECO1_RS07885 | -
LACL: S lactate acetaldehyde lyase formate forming | L-lactate => Acetaldehyde + Formate | cytosol | - | APECO1_RS25550 | -
L_LACD: L-Lactate dehydrogenase, irreversible | 2 Ferricytochrome c + L-lactate => 2 Ferrocytochrome C + 2 proton + Pyruvate | cytosol | - | APECO1_RS20635 | -
L_LACD2: L-Lactate dehydrogenase (ubiquinone) | L-lactate + Ubiquinone-8 => Pyruvate + Ubiquinol-8 | cytosol | 1.1.2.3 | APECO1_RS20635 | -
L_LACD3: L-Lactate dehydrogenase (menaquinone) | L-lactate + Menaquinone 8 => Menaquinol 8 + Pyruvate | cytosol | 1.1.2.3 | APECO1_RS20635 | -
LCAR2: Lactaldehyde reductase (glycolaldehyde) | glycolaldehyde + proton + Nicotinamide adenine dinucleotide - reduced <=> 1,2-Ethanediol + Nicotinamide adenine dinucleotide | cytosol | - | APECO1_RS15875 or WP_001363011.1 | -
ME2: Malic Enzyme (NADP) | L-malate + Nicotinamide adenine dinucleotide phosphate => Carbon dioxide + Nicotinamide adenine dinucleotide phosphate - reduced + Pyruvate | cytosol | 1.1.1.40 | APECO1_RS13780 or WP_000342651.1 | -
PPC: phosphoenolpyruvate carboxylase | Carbon dioxide + Water + Phosphoenolpyruvate => proton + Oxaloacetate + hydrogenphosphate | cytosol | 4.1.1.31 | WP_001005584.1 or APECO1_RS22570 | -

Genes: WP_001305312.1, APECO1_RS21095, WP_001075686.1, WP_000997838.1, WP_000115979.1, WP_000153502.1, WP_000183978.1, APECO1_RS06570, APECO1_RS13740, APECO1_RS00975, APECO1_RS12865, WP_000168473.1, WP_000751617.1, WP_000095707.1, APECO1_RS12765, APECO1_RS23865, APECO1_RS18060, WP_001298325.1, WP_000816280.1, APECO1_RS19385, APECO1_RS04930, WP_001331592.1, APECO1_RS23160, APECO1_RS03495, APECO1_RS23170, APECO1_RS03500, APECO1_RS23165, WP_001555771.1, APECO1_RS03280, APECO1_RS24770, WP_000234743.1, APECO1_RS20555, WP_001058819.1, APECO1_RS08185, APECO1_RS01760, WP_000645197.1, APECO1_RS22145, WP_000135343.1, WP_000737376.1, APECO1_RS06350, APECO1_RS24905, APECO1_RS06355, APECO1_RS24910, APECO1_RS06360, APECO1_RS24915, WP_000097372.1, APECO1_RS11935, APECO1_RS07815, APECO1_RS01115, WP_001052741.1, APECO1_RS25550, APECO1_RS20545, APECO1_RS23895, APECO1_RS07885, APECO1_RS15875, WP_001363011.1, WP_001237802.1, APECO1_RS08860, APECO1_RS20635, APECO1_RS13780, WP_000342651.1, APECO1_RS04900, WP_001295939.1, APECO1_RS22545, APECO1_RS23835, APECO1_RS18055, APECO1_RS03995, APECO1_RS23830, APECO1_RS04415, APECO1_RS04000, APECO1_RS22550, APECO1_RS07800, APECO1_RS04240, WP_001005584.1, APECO1_RS22570, WP_000661612.1, APECO1_RS02645, WP_000240546.1, WP_000855406.1, WP_000428630.1, APECO1_RS21850, WP_000037984.1, APECO1_RS01725, APECO1_RS24680, WP_000584522.1, APECO1_RS12770, WP_000086709.1, WP_000815373.1